Reactions with no subsystem in Mycobacterium tuberculosis H37Rv (part 2 of 3)
Subsystem of ecMycoModel_max (Blanka-Izso/GECKO), a genome-scale metabolic model of Mycobacterium tuberculosis H37Rv. It holds 1018 reactions and 1008 genes.

337. usage_prot_Rv1330c
   prot_pool → prot_Rv1330c  (cytosol)
   Genes: pncB1

338. usage_prot_Rv1334
   prot_pool → prot_Rv1334  (cytosol)
   Genes: mec

339. usage_prot_Rv1336
   prot_pool → prot_Rv1336  (cytosol)
   Genes: cysM

340. usage_prot_Rv1338
   prot_pool → prot_Rv1338  (cytosol)
   Genes: murI

341. usage_prot_Rv1346
   prot_pool → prot_Rv1346  (cytosol)
   Genes: mbtN

342. usage_prot_Rv1347c
   prot_pool → prot_Rv1347c  (cytosol)
   Genes: mbtK

343. usage_prot_Rv1348
   prot_pool → prot_Rv1348  (cytosol)
   Genes: irtA

344. usage_prot_Rv1349
   prot_pool → prot_Rv1349  (cytosol)
   Genes: irtB

345. usage_prot_Rv1350
   prot_pool → prot_Rv1350  (cytosol)
   Genes: fabG2

346. usage_prot_Rv1373
   prot_pool → prot_Rv1373  (cytosol)
   Genes: Rv1373

347. usage_prot_Rv1380
   prot_pool → prot_Rv1380  (cytosol)
   Genes: pyrB

348. usage_prot_Rv1381
   prot_pool → prot_Rv1381  (cytosol)
   Genes: pyrC

349. usage_prot_Rv1383
   prot_pool → prot_Rv1383  (cytosol)
   Genes: carA

350. usage_prot_Rv1384
   prot_pool → prot_Rv1384  (cytosol)
   Genes: carB

351. usage_prot_Rv1385
   prot_pool → prot_Rv1385  (cytosol)
   Genes: pyrF

352. usage_prot_Rv1389
   prot_pool → prot_Rv1389  (cytosol)
   Genes: gmk

353. usage_prot_Rv1391
   prot_pool → prot_Rv1391  (cytosol)
   Genes: dfp

354. usage_prot_Rv1392
   prot_pool → prot_Rv1392  (cytosol)
   Genes: metK

355. usage_prot_Rv1399c
   prot_pool → prot_Rv1399c  (cytosol)
   Genes: nlhH

356. usage_prot_Rv1400c
   prot_pool → prot_Rv1400c  (cytosol)
   Genes: lipI

357. usage_prot_Rv1408
   prot_pool → prot_Rv1408  (cytosol)
   Genes: rpe

358. usage_prot_Rv1409
   prot_pool → prot_Rv1409  (cytosol)
   Genes: ribG

359. usage_prot_Rv1412
   prot_pool → prot_Rv1412  (cytosol)
   Genes: ribC

360. usage_prot_Rv1415
   prot_pool → prot_Rv1415  (cytosol)
   Genes: ribA2

361. usage_prot_Rv1416
   prot_pool → prot_Rv1416  (cytosol)
   Genes: ribH

362. usage_prot_Rv1425
   prot_pool → prot_Rv1425  (cytosol)
   Genes: Rv1425

363. usage_prot_Rv1426c
   prot_pool → prot_Rv1426c  (cytosol)
   Genes: lipO

364. usage_prot_Rv1427c
   prot_pool → prot_Rv1427c  (cytosol)
   Genes: fadD12

365. usage_prot_Rv1436
   prot_pool → prot_Rv1436  (cytosol)
   Genes: gap

366. usage_prot_Rv1437
   prot_pool → prot_Rv1437  (cytosol)
   Genes: pgk

367. usage_prot_Rv1438
   prot_pool → prot_Rv1438  (cytosol)
   Genes: tpi

368. usage_prot_Rv1445c
   prot_pool → prot_Rv1445c  (cytosol)
   Genes: devB

369. usage_prot_Rv1447c
   prot_pool → prot_Rv1447c  (cytosol)
   Genes: zwf2

370. usage_prot_Rv1448c
   prot_pool → prot_Rv1448c  (cytosol)
   Genes: tal

371. usage_prot_Rv1449c
   prot_pool → prot_Rv1449c  (cytosol)
   Genes: tkt

372. usage_prot_Rv1451
   prot_pool → prot_Rv1451  (cytosol)
   Genes: Rv1451

373. usage_prot_Rv1456c
   prot_pool → prot_Rv1456c  (cytosol)
   Genes: Rv1456c

374. usage_prot_Rv1464
   prot_pool → prot_Rv1464  (cytosol)
   Genes: csd

375. usage_prot_Rv1467c
   prot_pool → prot_Rv1467c  (cytosol)
   Genes: fadE15

376. usage_prot_Rv1472
   prot_pool → prot_Rv1472  (cytosol)
   Genes: echA12

377. usage_prot_Rv1475c
   prot_pool → prot_Rv1475c  (cytosol)
   Genes: acn

378. usage_prot_Rv1483
   prot_pool → prot_Rv1483  (cytosol)
   Genes: fabG1

379. usage_prot_Rv1484
   prot_pool → prot_Rv1484  (cytosol)
   Genes: inhA

380. usage_prot_Rv1485
   prot_pool → prot_Rv1485  (cytosol)
   Genes: hemZ

381. usage_prot_Rv1492
   prot_pool → prot_Rv1492  (cytosol)
   Genes: mutA

382. usage_prot_Rv1493
   prot_pool → prot_Rv1493  (cytosol)
   Genes: mutB

383. usage_prot_Rv1497
   prot_pool → prot_Rv1497  (cytosol)
   Genes: lipL

384. usage_prot_Rv1500
   prot_pool → prot_Rv1500  (cytosol)
   Genes: Rv1500

385. usage_prot_Rv1511
   prot_pool → prot_Rv1511  (cytosol)
   Genes: gmdA

386. usage_prot_Rv1512
   prot_pool → prot_Rv1512  (cytosol)
   Genes: epiA

387. usage_prot_Rv1521
   prot_pool → prot_Rv1521  (cytosol)
   Genes: fadD25

388. usage_prot_Rv1525
   prot_pool → prot_Rv1525  (cytosol)
   Genes: wbbL2

389. usage_prot_Rv1529
   prot_pool → prot_Rv1529  (cytosol)
   Genes: fadD24

390. usage_prot_Rv1530
   prot_pool → prot_Rv1530  (cytosol)
   Genes: adh

391. usage_prot_Rv1533
   prot_pool → prot_Rv1533  (cytosol)
   Genes: Rv1533

392. usage_prot_Rv1538c
   prot_pool → prot_Rv1538c  (cytosol)
   Genes: ansA

393. usage_prot_Rv1549
   prot_pool → prot_Rv1549  (cytosol)
   Genes: Rv1549

394. usage_prot_Rv1550
   prot_pool → prot_Rv1550  (cytosol)
   Genes: fadD11

395. usage_prot_Rv1551
   prot_pool → prot_Rv1551  (cytosol)
   Genes: plsB1

396. usage_prot_Rv1552
   prot_pool → prot_Rv1552  (cytosol)
   Genes: frdA

397. usage_prot_Rv1553
   prot_pool → prot_Rv1553  (cytosol)
   Genes: frdB

398. usage_prot_Rv1554
   prot_pool → prot_Rv1554  (cytosol)
   Genes: frdC

399. usage_prot_Rv1555
   prot_pool → prot_Rv1555  (cytosol)
   Genes: frdD

400. usage_prot_Rv1559
   prot_pool → prot_Rv1559  (cytosol)
   Genes: ilvA

401. usage_prot_Rv1562c
   prot_pool → prot_Rv1562c  (cytosol)
   Genes: treZ

402. usage_prot_Rv1563c
   prot_pool → prot_Rv1563c  (cytosol)
   Genes: treY

403. usage_prot_Rv1564c
   prot_pool → prot_Rv1564c  (cytosol)
   Genes: treX

404. usage_prot_Rv1568
   prot_pool → prot_Rv1568  (cytosol)
   Genes: bioA

405. usage_prot_Rv1569
   prot_pool → prot_Rv1569  (cytosol)
   Genes: bioF1

406. usage_prot_Rv1570
   prot_pool → prot_Rv1570  (cytosol)
   Genes: bioD

407. usage_prot_Rv1589
   prot_pool → prot_Rv1589  (cytosol)
   Genes: bioB

408. usage_prot_Rv1594
   prot_pool → prot_Rv1594  (cytosol)
   Genes: nadA

409. usage_prot_Rv1595
   prot_pool → prot_Rv1595  (cytosol)
   Genes: nadB

410. usage_prot_Rv1596
   prot_pool → prot_Rv1596  (cytosol)
   Genes: nadC

411. usage_prot_Rv1599
   prot_pool → prot_Rv1599  (cytosol)
   Genes: hisD

412. usage_prot_Rv1600
   prot_pool → prot_Rv1600  (cytosol)
   Genes: hisC1

413. usage_prot_Rv1601
   prot_pool → prot_Rv1601  (cytosol)
   Genes: hisB

414. usage_prot_Rv1602
   prot_pool → prot_Rv1602  (cytosol)
   Genes: hisH

415. usage_prot_Rv1603
   prot_pool → prot_Rv1603  (cytosol)
   Genes: hisA

416. usage_prot_Rv1604
   prot_pool → prot_Rv1604  (cytosol)
   Genes: impA

417. usage_prot_Rv1605
   prot_pool → prot_Rv1605  (cytosol)
   Genes: hisF

418. usage_prot_Rv1606
   prot_pool → prot_Rv1606  (cytosol)
   Genes: hisI

419. usage_prot_Rv1607
   prot_pool → prot_Rv1607  (cytosol)
   Genes: chaA

420. usage_prot_Rv1609
   prot_pool → prot_Rv1609  (cytosol)
   Genes: trpE

421. usage_prot_Rv1611
   prot_pool → prot_Rv1611  (cytosol)
   Genes: trpC

422. usage_prot_Rv1612
   prot_pool → prot_Rv1612  (cytosol)
   Genes: trpB

423. usage_prot_Rv1613
   prot_pool → prot_Rv1613  (cytosol)
   Genes: trpA

424. usage_prot_Rv1617
   prot_pool → prot_Rv1617  (cytosol)
   Genes: pykA

425. usage_prot_Rv1618
   prot_pool → prot_Rv1618  (cytosol)
   Genes: tesB1

426. usage_prot_Rv1620c
   prot_pool → prot_Rv1620c  (cytosol)
   Genes: cydC

427. usage_prot_Rv1621c
   prot_pool → prot_Rv1621c  (cytosol)
   Genes: cydD

428. usage_prot_Rv1622c
   prot_pool → prot_Rv1622c  (cytosol)
   Genes: cydB

429. usage_prot_Rv1623c
   prot_pool → prot_Rv1623c  (cytosol)
   Genes: cydA

430. usage_prot_Rv1625c
   prot_pool → prot_Rv1625c  (cytosol)
   Genes: cya

431. usage_prot_Rv1631
   prot_pool → prot_Rv1631  (cytosol)
   Genes: coaE

432. usage_prot_Rv1635c
   prot_pool → prot_Rv1635c  (cytosol)
   Genes: Rv1635c

433. usage_prot_Rv1647
   prot_pool → prot_Rv1647  (cytosol)
   Genes: Rv1647

434. usage_prot_Rv1652
   prot_pool → prot_Rv1652  (cytosol)
   Genes: argC

435. usage_prot_Rv1653
   prot_pool → prot_Rv1653  (cytosol)
   Genes: argJ

436. usage_prot_Rv1654
   prot_pool → prot_Rv1654  (cytosol)
   Genes: argB

437. usage_prot_Rv1655
   prot_pool → prot_Rv1655  (cytosol)
   Genes: argD

438. usage_prot_Rv1656
   prot_pool → prot_Rv1656  (cytosol)
   Genes: argF

439. usage_prot_Rv1658
   prot_pool → prot_Rv1658  (cytosol)
   Genes: argG

440. usage_prot_Rv1659
   prot_pool → prot_Rv1659  (cytosol)
   Genes: argH

441. usage_prot_Rv1662
   prot_pool → prot_Rv1662  (cytosol)
   Genes: pks8

442. usage_prot_Rv1663
   prot_pool → prot_Rv1663  (cytosol)
   Genes: pks17

443. usage_prot_Rv1672c
   prot_pool → prot_Rv1672c  (cytosol)
   Genes: Rv1672c

444. usage_prot_Rv1679
   prot_pool → prot_Rv1679  (cytosol)
   Genes: fadE16

445. usage_prot_Rv1689
   prot_pool → prot_Rv1689  (cytosol)
   Genes: tyrS

446. usage_prot_Rv1692
   prot_pool → prot_Rv1692  (cytosol)
   Genes: Rv1692

447. usage_prot_Rv1695
   prot_pool → prot_Rv1695  (cytosol)
   Genes: ppnK

448. usage_prot_Rv1699
   prot_pool → prot_Rv1699  (cytosol)
   Genes: pyrG

449. usage_prot_Rv1704c
   prot_pool → prot_Rv1704c  (cytosol)
   Genes: cycA

450. usage_prot_Rv1712
   prot_pool → prot_Rv1712  (cytosol)
   Genes: cmk

451. usage_prot_Rv1714
   prot_pool → prot_Rv1714  (cytosol)
   Genes: Rv1714

452. usage_prot_Rv1715
   prot_pool → prot_Rv1715  (cytosol)
   Genes: fadB3

453. usage_prot_Rv1731
   prot_pool → prot_Rv1731  (cytosol)
   Genes: gabD2

454. usage_prot_Rv1736c
   prot_pool → prot_Rv1736c  (cytosol)
   Genes: narX

455. usage_prot_Rv1737c
   prot_pool → prot_Rv1737c  (cytosol)
   Genes: narK2

456. usage_prot_Rv1739c
   prot_pool → prot_Rv1739c  (cytosol)
   Genes: Rv1739c

457. usage_prot_Rv1745c
   prot_pool → prot_Rv1745c  (cytosol)
   Genes: idi

458. usage_prot_Rv1750c
   prot_pool → prot_Rv1750c  (cytosol)
   Genes: fadD1

459. usage_prot_Rv1755c
   prot_pool → prot_Rv1755c  (cytosol)
   Genes: Rv1755c

460. usage_prot_Rv1760
   prot_pool → prot_Rv1760  (cytosol)
   Genes: Rv1760

461. usage_prot_Rv1819c
   prot_pool → prot_Rv1819c  (cytosol)
   Genes: bacA

462. usage_prot_Rv1820
   prot_pool → prot_Rv1820  (cytosol)
   Genes: ilvG

463. usage_prot_Rv1822
   prot_pool → prot_Rv1822  (cytosol)
   Genes: pgsA2

464. usage_prot_Rv1826
   prot_pool → prot_Rv1826  (cytosol)
   Genes: gcvH

465. usage_prot_Rv1832
   prot_pool → prot_Rv1832  (cytosol)
   Genes: gcvB

466. usage_prot_Rv1837c
   prot_pool → prot_Rv1837c  (cytosol)
   Genes: glcB

467. usage_prot_Rv1843c
   prot_pool → prot_Rv1843c  (cytosol)
   Genes: guaB1

468. usage_prot_Rv1844c
   prot_pool → prot_Rv1844c  (cytosol)
   Genes: gnd1

469. usage_prot_Rv1848
   prot_pool → prot_Rv1848  (cytosol)
   Genes: ureA

470. usage_prot_Rv1849
   prot_pool → prot_Rv1849  (cytosol)
   Genes: ureB

471. usage_prot_Rv1850
   prot_pool → prot_Rv1850  (cytosol)
   Genes: ureC

472. usage_prot_Rv1851
   prot_pool → prot_Rv1851  (cytosol)
   Genes: ureF

473. usage_prot_Rv1852
   prot_pool → prot_Rv1852  (cytosol)
   Genes: ureG

474. usage_prot_Rv1853
   prot_pool → prot_Rv1853  (cytosol)
   Genes: ureD

475. usage_prot_Rv1854c
   prot_pool → prot_Rv1854c  (cytosol)
   Genes: ndh

476. usage_prot_Rv1857
   prot_pool → prot_Rv1857  (cytosol)
   Genes: modA

477. usage_prot_Rv1858
   prot_pool → prot_Rv1858  (cytosol)
   Genes: modB

478. usage_prot_Rv1859
   prot_pool → prot_Rv1859  (cytosol)
   Genes: modC

479. usage_prot_Rv1862
   prot_pool → prot_Rv1862  (cytosol)
   Genes: adhA

480. usage_prot_Rv1872c
   prot_pool → prot_Rv1872c  (cytosol)
   Genes: lldD2

481. usage_prot_Rv1878
   prot_pool → prot_Rv1878  (cytosol)
   Genes: glnA3

482. usage_prot_Rv1885c
   prot_pool → prot_Rv1885c  (cytosol)
   Genes: Rv1885c

483. usage_prot_Rv1886c
   prot_pool → prot_Rv1886c  (cytosol)
   Genes: fbpB

484. usage_prot_Rv1894c
   prot_pool → prot_Rv1894c  (cytosol)
   Genes: Rv1894c

485. usage_prot_Rv1895
   prot_pool → prot_Rv1895  (cytosol)
   Genes: Rv1895

486. usage_prot_Rv1900c
   prot_pool → prot_Rv1900c  (cytosol)
   Genes: lipJ

487. usage_prot_Rv1902c
   prot_pool → prot_Rv1902c  (cytosol)
   Genes: nanT

488. usage_prot_Rv1905c
   prot_pool → prot_Rv1905c  (cytosol)
   Genes: aao

489. usage_prot_Rv1908c
   prot_pool → prot_Rv1908c  (cytosol)
   Genes: katG

490. usage_prot_Rv1912c
   prot_pool → prot_Rv1912c  (cytosol)
   Genes: fadB5

491. usage_prot_Rv1915
   prot_pool → prot_Rv1915  (cytosol)
   Genes: aceAa

492. usage_prot_Rv1916
   prot_pool → prot_Rv1916  (cytosol)
   Genes: aceAb

493. usage_prot_Rv1923
   prot_pool → prot_Rv1923  (cytosol)
   Genes: lipD

494. usage_prot_Rv1925
   prot_pool → prot_Rv1925  (cytosol)
   Genes: fadD31

495. usage_prot_Rv1928c
   prot_pool → prot_Rv1928c  (cytosol)
   Genes: Rv1928c

496. usage_prot_Rv1933c
   prot_pool → prot_Rv1933c  (cytosol)
   Genes: fadE18

497. usage_prot_Rv1934c
   prot_pool → prot_Rv1934c  (cytosol)
   Genes: fadE17

498. usage_prot_Rv1935c
   prot_pool → prot_Rv1935c  (cytosol)
   Genes: echA13

499. usage_prot_Rv1938
   prot_pool → prot_Rv1938  (cytosol)
   Genes: ephB

500. usage_prot_Rv1940
   prot_pool → prot_Rv1940  (cytosol)
   Genes: ribA1

501. usage_prot_Rv1981c
   prot_pool → prot_Rv1981c  (cytosol)
   Genes: nrdF1

502. usage_prot_Rv2006
   prot_pool → prot_Rv2006  (cytosol)
   Genes: otsB1

503. usage_prot_Rv2029c
   prot_pool → prot_Rv2029c  (cytosol)
   Genes: pfkB

504. usage_prot_Rv2038c
   prot_pool → prot_Rv2038c  (cytosol)
   Genes: Rv2038c

505. usage_prot_Rv2039c
   prot_pool → prot_Rv2039c  (cytosol)
   Genes: Rv2039c

506. usage_prot_Rv2040c
   prot_pool → prot_Rv2040c  (cytosol)
   Genes: Rv2040c

507. usage_prot_Rv2041c
   prot_pool → prot_Rv2041c  (cytosol)
   Genes: Rv2041c

508. usage_prot_Rv2043c
   prot_pool → prot_Rv2043c  (cytosol)
   Genes: pncA

509. usage_prot_Rv2045c
   prot_pool → prot_Rv2045c  (cytosol)
   Genes: lipT

510. usage_prot_Rv2048c
   prot_pool → prot_Rv2048c  (cytosol)
   Genes: pks12

511. usage_prot_Rv2051c
   prot_pool → prot_Rv2051c  (cytosol)
   Genes: ppm1

512. usage_prot_Rv2059
   prot_pool → prot_Rv2059  (cytosol)
   Genes: Rv2059

513. usage_prot_Rv2060
   prot_pool → prot_Rv2060  (cytosol)
   Genes: Rv2060

514. usage_prot_Rv2061c
   prot_pool → prot_Rv2061c  (cytosol)
   Genes: Rv2061c

515. usage_prot_Rv2062c
   prot_pool → prot_Rv2062c  (cytosol)
   Genes: cobN

516. usage_prot_Rv2064
   prot_pool → prot_Rv2064  (cytosol)
   Genes: cobG

517. usage_prot_Rv2065
   prot_pool → prot_Rv2065  (cytosol)
   Genes: cobH

518. usage_prot_Rv2066
   prot_pool → prot_Rv2066  (cytosol)
   Genes: cobIJ

519. usage_prot_Rv2070c
   prot_pool → prot_Rv2070c  (cytosol)
   Genes: cobK

520. usage_prot_Rv2071c
   prot_pool → prot_Rv2071c  (cytosol)
   Genes: cobM

521. usage_prot_Rv2072c
   prot_pool → prot_Rv2072c  (cytosol)
   Genes: cobL

522. usage_prot_Rv2074
   prot_pool → prot_Rv2074  (cytosol)
   Genes: Rv2074

523. usage_prot_Rv2121c
   prot_pool → prot_Rv2121c  (cytosol)
   Genes: hisG

524. usage_prot_Rv2122c
   prot_pool → prot_Rv2122c  (cytosol)
   Genes: hisE

525. usage_prot_Rv2124c
   prot_pool → prot_Rv2124c  (cytosol)
   Genes: metH

526. usage_prot_Rv2127
   prot_pool → prot_Rv2127  (cytosol)
   Genes: ansP1

527. usage_prot_Rv2130c
   prot_pool → prot_Rv2130c  (cytosol)
   Genes: mshC

528. usage_prot_Rv2131c
   prot_pool → prot_Rv2131c  (cytosol)
   Genes: cysQ

529. usage_prot_Rv2136c
   prot_pool → prot_Rv2136c  (cytosol)
   Genes: Rv2136c

530. usage_prot_Rv2139
   prot_pool → prot_Rv2139  (cytosol)
   Genes: pyrD

531. usage_prot_Rv2152c
   prot_pool → prot_Rv2152c  (cytosol)
   Genes: murC

532. usage_prot_Rv2153c
   prot_pool → prot_Rv2153c  (cytosol)
   Genes: murG

533. usage_prot_Rv2155c
   prot_pool → prot_Rv2155c  (cytosol)
   Genes: murD

534. usage_prot_Rv2156c
   prot_pool → prot_Rv2156c  (cytosol)
   Genes: murX

535. usage_prot_Rv2157c
   prot_pool → prot_Rv2157c  (cytosol)
   Genes: murF

536. usage_prot_Rv2158c
   prot_pool → prot_Rv2158c  (cytosol)
   Genes: murE

537. usage_prot_Rv2163c
   prot_pool → prot_Rv2163c  (cytosol)
   Genes: pbpB

538. usage_prot_Rv2173
   prot_pool → prot_Rv2173  (cytosol)
   Genes: idsA2

539. usage_prot_Rv2174
   prot_pool → prot_Rv2174  (cytosol)
   Genes: mptA

540. usage_prot_Rv2178c
   prot_pool → prot_Rv2178c  (cytosol)
   Genes: aroG

541. usage_prot_Rv2181
   prot_pool → prot_Rv2181  (cytosol)
   Genes: Rv2181

542. usage_prot_Rv2182c
   prot_pool → prot_Rv2182c  (cytosol)
   Genes: Rv2182c

543. usage_prot_Rv2187
   prot_pool → prot_Rv2187  (cytosol)
   Genes: fadD15

544. usage_prot_Rv2188c
   prot_pool → prot_Rv2188c  (cytosol)
   Genes: pimB

545. usage_prot_Rv2192c
   prot_pool → prot_Rv2192c  (cytosol)
   Genes: trpD

546. usage_prot_Rv2193
   prot_pool → prot_Rv2193  (cytosol)
   Genes: ctaE

547. usage_prot_Rv2194
   prot_pool → prot_Rv2194  (cytosol)
   Genes: qcrC

548. usage_prot_Rv2195
   prot_pool → prot_Rv2195  (cytosol)
   Genes: qcrA

549. usage_prot_Rv2196
   prot_pool → prot_Rv2196  (cytosol)
   Genes: qcrB

550. usage_prot_Rv2200c
   prot_pool → prot_Rv2200c  (cytosol)
   Genes: ctaC

551. usage_prot_Rv2201
   prot_pool → prot_Rv2201  (cytosol)
   Genes: asnB

552. usage_prot_Rv2202c
   prot_pool → prot_Rv2202c  (cytosol)
   Genes: adoK

553. usage_prot_Rv2205c
   prot_pool → prot_Rv2205c  (cytosol)
   Genes: Rv2205c

554. usage_prot_Rv2207
   prot_pool → prot_Rv2207  (cytosol)
   Genes: cobT

555. usage_prot_Rv2208
   prot_pool → prot_Rv2208  (cytosol)
   Genes: cobS

556. usage_prot_Rv2210c
   prot_pool → prot_Rv2210c  (cytosol)
   Genes: ilvE

557. usage_prot_Rv2211c
   prot_pool → prot_Rv2211c  (cytosol)
   Genes: gcvT

558. usage_prot_Rv2212
   prot_pool → prot_Rv2212  (cytosol)
   Genes: Rv2212

559. usage_prot_Rv2215
   prot_pool → prot_Rv2215  (cytosol)
   Genes: dlaT

560. usage_prot_Rv2220
   prot_pool → prot_Rv2220  (cytosol)
   Genes: glnA1

561. usage_prot_Rv2222c
   prot_pool → prot_Rv2222c  (cytosol)
   Genes: glnA2

562. usage_prot_Rv2225
   prot_pool → prot_Rv2225  (cytosol)
   Genes: panB

563. usage_prot_Rv2228c
   prot_pool → prot_Rv2228c  (cytosol)
   Genes: Rv2228c

564. usage_prot_Rv2231c
   prot_pool → prot_Rv2231c  (cytosol)
   Genes: cobC

565. usage_prot_Rv2236c
   prot_pool → prot_Rv2236c  (cytosol)
   Genes: cobD

566. usage_prot_Rv2241
   prot_pool → prot_Rv2241  (cytosol)
   Genes: aceE

567. usage_prot_Rv2243
   prot_pool → prot_Rv2243  (cytosol)
   Genes: fabD

568. usage_prot_Rv2245
   prot_pool → prot_Rv2245  (cytosol)
   Genes: kasA

569. usage_prot_Rv2246
   prot_pool → prot_Rv2246  (cytosol)
   Genes: kasB

570. usage_prot_Rv2247
   prot_pool → prot_Rv2247  (cytosol)
   Genes: accD6

571. usage_prot_Rv2249c
   prot_pool → prot_Rv2249c  (cytosol)
   Genes: glpD1

572. usage_prot_Rv2252
   prot_pool → prot_Rv2252  (cytosol)
   Genes: Rv2252

573. usage_prot_Rv2259
   prot_pool → prot_Rv2259  (cytosol)
   Genes: mscR

574. usage_prot_Rv2267c
   prot_pool → prot_Rv2267c  (cytosol)
   Genes: Rv2267c

575. usage_prot_Rv2277c
   prot_pool → prot_Rv2277c  (cytosol)
   Genes: Rv2277c

576. usage_prot_Rv2281
   prot_pool → prot_Rv2281  (cytosol)
   Genes: pitB

577. usage_prot_Rv2284
   prot_pool → prot_Rv2284  (cytosol)
   Genes: lipM

578. usage_prot_Rv2285
   prot_pool → prot_Rv2285  (cytosol)
   Genes: Rv2285

579. usage_prot_Rv2287
   prot_pool → prot_Rv2287  (cytosol)
   Genes: yjcE

580. usage_prot_Rv2289
   prot_pool → prot_Rv2289  (cytosol)
   Genes: cdh

581. usage_prot_Rv2291
   prot_pool → prot_Rv2291  (cytosol)
   Genes: sseB

582. usage_prot_Rv2294
   prot_pool → prot_Rv2294  (cytosol)
   Genes: Rv2294

583. usage_prot_Rv2298
   prot_pool → prot_Rv2298  (cytosol)
   Genes: Rv2298

584. usage_prot_Rv2316
   prot_pool → prot_Rv2316  (cytosol)
   Genes: uspA

585. usage_prot_Rv2317
   prot_pool → prot_Rv2317  (cytosol)
   Genes: uspB

586. usage_prot_Rv2318
   prot_pool → prot_Rv2318  (cytosol)
   Genes: uspC

587. usage_prot_Rv2320c
   prot_pool → prot_Rv2320c  (cytosol)
   Genes: rocE

588. usage_prot_Rv2321c
   prot_pool → prot_Rv2321c  (cytosol)
   Genes: Rv2321c

589. usage_prot_Rv2322c
   prot_pool → prot_Rv2322c  (cytosol)
   Genes: Rv2322c

590. usage_prot_Rv2329c
   prot_pool → prot_Rv2329c  (cytosol)
   Genes: narK1

591. usage_prot_Rv2332
   prot_pool → prot_Rv2332  (cytosol)
   Genes: mez

592. usage_prot_Rv2334
   prot_pool → prot_Rv2334  (cytosol)
   Genes: cysK1

593. usage_prot_Rv2335
   prot_pool → prot_Rv2335  (cytosol)
   Genes: cysE

594. usage_prot_Rv2344c
   prot_pool → prot_Rv2344c  (cytosol)
   Genes: dgt

595. usage_prot_Rv2349c
   prot_pool → prot_Rv2349c  (cytosol)
   Genes: plcC

596. usage_prot_Rv2350c
   prot_pool → prot_Rv2350c  (cytosol)
   Genes: plcB

597. usage_prot_Rv2351c
   prot_pool → prot_Rv2351c  (cytosol)
   Genes: plcA

598. usage_prot_Rv2357c
   prot_pool → prot_Rv2357c  (cytosol)
   Genes: glyS

599. usage_prot_Rv2361c
   prot_pool → prot_Rv2361c  (cytosol)
   Genes: Rv2361c

600. usage_prot_Rv2363
   prot_pool → prot_Rv2363  (cytosol)
   Genes: amiA2

601. usage_prot_Rv2377c
   prot_pool → prot_Rv2377c  (cytosol)
   Genes: Rv2377c

602. usage_prot_Rv2378c
   prot_pool → prot_Rv2378c  (cytosol)
   Genes: mbtG

603. usage_prot_Rv2379c
   prot_pool → prot_Rv2379c  (cytosol)
   Genes: mbtF

604. usage_prot_Rv2380c
   prot_pool → prot_Rv2380c  (cytosol)
   Genes: mbtE

605. usage_prot_Rv2381c
   prot_pool → prot_Rv2381c  (cytosol)
   Genes: mbtD

606. usage_prot_Rv2382c
   prot_pool → prot_Rv2382c  (cytosol)
   Genes: mbtC

607. usage_prot_Rv2383c
   prot_pool → prot_Rv2383c  (cytosol)
   Genes: mbtB

608. usage_prot_Rv2384
   prot_pool → prot_Rv2384  (cytosol)
   Genes: mbtA

609. usage_prot_Rv2385
   prot_pool → prot_Rv2385  (cytosol)
   Genes: mbtJ

610. usage_prot_Rv2386c
   prot_pool → prot_Rv2386c  (cytosol)
   Genes: mbtI

611. usage_prot_Rv2388c
   prot_pool → prot_Rv2388c  (cytosol)
   Genes: hemN

612. usage_prot_Rv2391
   prot_pool → prot_Rv2391  (cytosol)
   Genes: sirA

613. usage_prot_Rv2392
   prot_pool → prot_Rv2392  (cytosol)
   Genes: cysH

614. usage_prot_Rv2393
   prot_pool → prot_Rv2393  (cytosol)
   Genes: che1

615. usage_prot_Rv2394
   prot_pool → prot_Rv2394  (cytosol)
   Genes: ggtB

616. usage_prot_Rv2397c
   prot_pool → prot_Rv2397c  (cytosol)
   Genes: cysA1

617. usage_prot_Rv2398c
   prot_pool → prot_Rv2398c  (cytosol)
   Genes: cysW

618. usage_prot_Rv2399c
   prot_pool → prot_Rv2399c  (cytosol)
   Genes: cysT

619. usage_prot_Rv2400c
   prot_pool → prot_Rv2400c  (cytosol)
   Genes: subI

620. usage_prot_Rv2421c
   prot_pool → prot_Rv2421c  (cytosol)
   Genes: nadD

621. usage_prot_Rv2427c
   prot_pool → prot_Rv2427c  (cytosol)
   Genes: proA

622. usage_prot_Rv2435c
   prot_pool → prot_Rv2435c  (cytosol)
   Genes: Rv2435c

623. usage_prot_Rv2436
   prot_pool → prot_Rv2436  (cytosol)
   Genes: rbsK

624. usage_prot_Rv2438c
   prot_pool → prot_Rv2438c  (cytosol)
   Genes: nadE

625. usage_prot_Rv2439c
   prot_pool → prot_Rv2439c  (cytosol)
   Genes: proB

626. usage_prot_Rv2443
   prot_pool → prot_Rv2443  (cytosol)
   Genes: dctA

627. usage_prot_Rv2445c
   prot_pool → prot_Rv2445c  (cytosol)
   Genes: ndkA

628. usage_prot_Rv2447c
   prot_pool → prot_Rv2447c  (cytosol)
   Genes: folC

629. usage_prot_Rv2453c
   prot_pool → prot_Rv2453c  (cytosol)
   Genes: mobA

630. usage_prot_Rv2454c
   prot_pool → prot_Rv2454c  (cytosol)
   Genes: Rv2454c

631. usage_prot_Rv2455c
   prot_pool → prot_Rv2455c  (cytosol)
   Genes: Rv2455c

632. usage_prot_Rv2458
   prot_pool → prot_Rv2458  (cytosol)
   Genes: mmuM

633. usage_prot_Rv2463
   prot_pool → prot_Rv2463  (cytosol)
   Genes: lipP

634. usage_prot_Rv2465c
   prot_pool → prot_Rv2465c  (cytosol)
   Genes: rpiB

635. usage_prot_Rv2467
   prot_pool → prot_Rv2467  (cytosol)
   Genes: pepN

636. usage_prot_Rv2471
   prot_pool → prot_Rv2471  (cytosol)
   Genes: aglA

637. usage_prot_Rv2476c
   prot_pool → prot_Rv2476c  (cytosol)
   Genes: gdh

638. usage_prot_Rv2482c
   prot_pool → prot_Rv2482c  (cytosol)
   Genes: plsB2

639. usage_prot_Rv2483c
   prot_pool → prot_Rv2483c  (cytosol)
   Genes: plsC

640. usage_prot_Rv2484c
   prot_pool → prot_Rv2484c  (cytosol)
   Genes: Rv2484c

641. usage_prot_Rv2485c
   prot_pool → prot_Rv2485c  (cytosol)
   Genes: lipQ

642. usage_prot_Rv2486
   prot_pool → prot_Rv2486  (cytosol)
   Genes: echA14

643. usage_prot_Rv2495c
   prot_pool → prot_Rv2495c  (cytosol)
   Genes: bkdC

644. usage_prot_Rv2496c
   prot_pool → prot_Rv2496c  (cytosol)
   Genes: bkdB

645. usage_prot_Rv2497c
   prot_pool → prot_Rv2497c  (cytosol)
   Genes: bkdA

646. usage_prot_Rv2498c
   prot_pool → prot_Rv2498c  (cytosol)
   Genes: citE

647. usage_prot_Rv2500c
   prot_pool → prot_Rv2500c  (cytosol)
   Genes: fadE19

648. usage_prot_Rv2503c
   prot_pool → prot_Rv2503c  (cytosol)
   Genes: scoB

649. usage_prot_Rv2504c
   prot_pool → prot_Rv2504c  (cytosol)
   Genes: scoA

650. usage_prot_Rv2505c
   prot_pool → prot_Rv2505c  (cytosol)
   Genes: fadD35

651. usage_prot_Rv2523c
   prot_pool → prot_Rv2523c  (cytosol)
   Genes: acpS

652. usage_prot_Rv2524c
   prot_pool → prot_Rv2524c  (cytosol)
   Genes: fas

653. usage_prot_Rv2531c
   prot_pool → prot_Rv2531c  (cytosol)
   Genes: Rv2531c

654. usage_prot_Rv2537c
   prot_pool → prot_Rv2537c  (cytosol)
   Genes: aroD

655. usage_prot_Rv2538c
   prot_pool → prot_Rv2538c  (cytosol)
   Genes: aroB

656. usage_prot_Rv2539c
   prot_pool → prot_Rv2539c  (cytosol)
   Genes: aroK

657. usage_prot_Rv2540c
   prot_pool → prot_Rv2540c  (cytosol)
   Genes: aroF

658. usage_prot_Rv2552c
   prot_pool → prot_Rv2552c  (cytosol)
   Genes: aroE

659. usage_prot_Rv2564
   prot_pool → prot_Rv2564  (cytosol)
   Genes: glnQ

660. usage_prot_Rv2573
   prot_pool → prot_Rv2573  (cytosol)
   Genes: Rv2573

661. usage_prot_Rv2581c
   prot_pool → prot_Rv2581c  (cytosol)
   Genes: Rv2581c

662. usage_prot_Rv2583c
   prot_pool → prot_Rv2583c  (cytosol)
   Genes: relA

663. usage_prot_Rv2584c
   prot_pool → prot_Rv2584c  (cytosol)
   Genes: apt

664. usage_prot_Rv2589
   prot_pool → prot_Rv2589  (cytosol)
   Genes: gabT

665. usage_prot_Rv2590
   prot_pool → prot_Rv2590  (cytosol)
   Genes: fadD9

666. usage_prot_Rv2601
   prot_pool → prot_Rv2601  (cytosol)
   Genes: speE

667. usage_prot_Rv2604c
   prot_pool → prot_Rv2604c  (cytosol)
   Genes: snoP

668. usage_prot_Rv2605c
   prot_pool → prot_Rv2605c  (cytosol)
   Genes: tesB2

669. usage_prot_Rv2606c
   prot_pool → prot_Rv2606c  (cytosol)
   Genes: snzP

670. usage_prot_Rv2607
   prot_pool → prot_Rv2607  (cytosol)
   Genes: pdxH

671. usage_prot_Rv2610c
   prot_pool → prot_Rv2610c  (cytosol)
   Genes: pimA

672. usage_prot_Rv2611c
   prot_pool → prot_Rv2611c  (cytosol)
   Genes: Rv2611c

673. usage_prot_Rv2612c
   prot_pool → prot_Rv2612c  (cytosol)
   Genes: pgsA1

674. usage_prot_Rv2641
   prot_pool → prot_Rv2641  (cytosol)
   Genes: cadI

675. usage_prot_Rv2671
   prot_pool → prot_Rv2671  (cytosol)
   Genes: ribD

676. usage_prot_Rv2673
   prot_pool → prot_Rv2673  (cytosol)
   Genes: aftC

677. usage_prot_Rv2674
   prot_pool → prot_Rv2674  (cytosol)
   Genes: msrB

678. usage_prot_Rv2677c
   prot_pool → prot_Rv2677c  (cytosol)
   Genes: hemY

679. usage_prot_Rv2678c
   prot_pool → prot_Rv2678c  (cytosol)
   Genes: hemE